De Novo Triacylglycerol Biosynthesis TG(15:0/18:1(9Z)/20:1(11Z)) (SMP0073624, PW074640)

Organism: Bos taurus
Category: Metabolic

Summary
A triglyceride (TG, triacylglycerol, TAG, or triacylglyceride) is an ester derived from glycerol and three fatty acids. Triglycerides are the main constituents of body fat in humans and other animals, as well as vegetable fat. They are also present in the blood to enable the bidirectional transference of adipose fat and blood glucose from the liver, and are a major component of human skin oils (Wikipedia). De novo biosynthesis of triglycerides is also known as the phosphatidic acid pathway, and it is mainly associated with the liver and adipose tissue. All membrane-localized enzymes are coloured dark green in the image. First, dihydroxyacetone phosphate (or glycerone phosphate) from glycolysis is used by the cytosolic enzyme glycerol-3-phosphate dehydrogenase [NAD(+)] to synthesize sn-glycerol 3-phosphate. Second, the mitochondrial outer membrane enzyme glycerol-3-phosphate acyltransferase esterifies an acyl-group to the sn-1 position of sn-glycerol 3-phosphate to form 1-acyl-sn-glycerol 3-phosphate (lysophosphatidic acid or LPA). The next three steps are localized to the endoplasmic reticulum membrane. The enzyme 1-acyl-sn-glycerol-3-phosphate acyltransferase converts LPA into phosphatidic acid (1,2-diacyl-sn-glycerol 3-phosphate) by esterifying an acyl-group to the sn-2 position of the glycerol backbone. Next, magnesium-dependent phosphatidate phosphatase catalyzes the conversion of phosphatidic acid into diacylglycerol. Last, the enzyme diacylglycerol O-acyltransferase synthesizes triacylglycerol from diacylglycerol and a fatty acyl-CoA.

Reactions
1. NADH + Dihydroxyacetone phosphate + Hydrogen Ion => NAD + Glycerol 3-phosphate; catalyst: Glycerol-3-phosphate dehydrogenase [NAD(+)], cytoplasmic (GPD1)
2. Pentadecanoyl-CoA + Glycerol 3-phosphate => Coenzyme A + LPA(15:0/0:0); catalyst: Dihydroxyacetone phosphate acyltransferase (GNPAT)
3. Transport: LPA(15:0/0:0) [Mitochondrial Outer Membrane] => LPA(15:0/0:0) [Endoplasmic Reticulum Membrane]
4. Oleoyl-CoA + LPA(15:0/0:0) => Coenzyme A + PA(15:0/18:1(9Z)); catalyst: 1-acyl-sn-glycerol-3-phosphate acyltransferase alpha (AGPAT1)
5. Water + PA(15:0/18:1(9Z)) => DG(15:0/18:1(9Z)/0:0) + Phosphate; catalyst: Lipin 1 (LPIN1)
6. DG(15:0/18:1(9Z)/0:0) + Gondoyl-CoA => Coenzyme A + TG(15:0/18:1(9Z)/20:1(11Z)); catalyst: Diacylglycerol O-acyltransferase 1 (DGAT1)

Linked pathways
Glycolysis via Dihydroxyacetone phosphate

Proteins
Glycerol-3-phosphate dehydrogenase [NAD(+)], cytoplasmic (GPD1, Q5EA88); Dihydroxyacetone phosphate acyltransferase (GNPAT, A4IF87); Lipin 1 (LPIN1, E1BPE8); Diacylglycerol O-acyltransferase 1 (DGAT1, Q8MK44); 1-acyl-sn-glycerol-3-phosphate acyltransferase alpha (AGPAT1, Q95JH2)

Metabolites
Coenzyme A; DG(15:0/18:1(9Z)/0:0); Dihydroxyacetone phosphate; Glycerol 3-phosphate; Gondoyl-CoA; Hydrogen Ion; LPA(15:0/0:0); NAD; NADH; Oleoyl-CoA; PA(15:0/18:1(9Z)); Pentadecanoyl-CoA; Phosphate; TG(15:0/18:1(9Z)/20:1(11Z)); Water